Path2Models BMID000000141623: Caprolactam degradation
Organism: Halorubrum lacusprofundi (strain ATCC 49239 / DSM 5036 / JCM 8891 / ACAM 34)
1 reaction and 2 genes.
The model assigns no subsystems; reactions are grouped by the KEGG pathway of their KEGG reaction, so a group may be only a fragment of its pathway. Arrows are two-way because the pipeline did not curate directions.

1. (S)-3-hydroxyacyl-CoA:NAD+ oxidoreductase, EC 1.1.1.157, 1.1.1.35
   H(+) + NADH(2-) + 3-oxoadipyl-CoA(5-) ⇌ 3-hydroxyadipyl-CoA + NAD(+)  (intracellular)
   Genes: HLAC_RS12225 or MetaCyc_GIWW_1783_MONOMER